fatty acid beta-oxidation (peroxisome, yeast) in an organism or community that the file does not name
Subsystem of Fischerella-sp-NIES-3754 (paromita98/RECONSTRUCTION-OF-GENOME-SCALE-METABOLIC-MODEL), a genome-scale metabolic model of an organism or community that the file does not name. It holds 19 reactions.

1. Succinyl-CoA:acetyl-CoA C-acyltransferase, EC 2.3.1.9, 2.3.1.16
   CoA + 3-Oxoadipyl-CoA → Acetyl-CoA + Succinyl-CoA  (cytosol)
   KEGG R00829; MetaNetX MNXR94967

2. acetyl-CoA:propanoyl-CoA 2-C-acetyltransferase, EC 2.3.1.9, 2.3.1.16
   Acetyl-CoA + Propionyl-CoA ⇌ CoA + 2-Methylacetoacetyl-CoA  (cytosol)
   KEGG R00927; MetaNetX MNXR95195

3. butanoyl-CoA:acetyl-CoA C-butanoyltransferase, EC 2.3.1.9, 2.3.1.16
   Acetyl-CoA + Butyryl-CoA ⇌ CoA + 3-Oxohexanoyl-CoA  (cytosol)
   KEGG R01177; MetaNetX MNXR95196

4. Octanoyl-CoA:acetyl-CoA C-acyltransferase, EC 2.3.1.9, 2.3.1.16
   Acetyl-CoA + Octanoyl-CoA ⇌ CoA + 3-Oxodecanoyl-CoA  (cytosol)
   KEGG R03778; MetaNetX MNXR95198

5. myristoyl-CoA:acetylCoA C-myristoyltransferase, EC 2.3.1.9, 2.3.1.16
   Acetyl-CoA + Myristoyl-CoA ⇌ CoA + 3-Oxopalmitoyl-CoA  (cytosol)
   KEGG R03991; MetaNetX MNXR95203

6. Decanoyl-CoA:acetyl-CoA C-acyltransferase, EC 2.3.1.9, 2.3.1.16
   Acetyl-CoA + Decanoyl-CoA ⇌ CoA + 3-Oxododecanoyl-CoA  (cytosol)
   KEGG R04742; MetaNetX MNXR95200

7. Hexanoyl-CoA:acetyl-CoA C-acyltransferase, EC 2.3.1.9, 2.3.1.16
   Acetyl-CoA + Hexanoyl-CoA ⇌ CoA + 3-Oxooctanoyl-CoA  (cytosol)
   KEGG R04747; MetaNetX MNXR109092

8. rxn03796, EC 2.3.1.9, 2.3.1.16
   CoA + Benzoyl acetyl-CoA ⇌ H+ + Acetyl-CoA + Benzoyl-CoA  (cytosol)
   KEGG R05506; MetaNetX MNXR109642

9. Acyl-CoA:acetyl-CoA C-acyltransferase, EC 2.3.1.9, 2.3.1.16
   Acetyl-CoA + Acyl-CoA ⇌ CoA + 3-Oxoacyl-CoA  (cytosol)
   KEGG R00391; MetaNetX MNXR100928

10. Lauroyl-CoA:acetyl-CoA C-acyltransferase, EC 2.3.1.9, 2.3.1.16
   Acetyl-CoA + Lauroyl-CoA ⇌ CoA + 3-Oxotetradecanoyl-CoA  (cytosol)
   KEGG R03858; MetaNetX MNXR95201

11. rxn07681, EC 2.3.1.9, 2.3.1.16
   Acetyl-CoA + OPC6-CoA ⇌ CoA + 3-Oxo-OPC8-CoA  (cytosol)
   KEGG R07891; MetaNetX MNXR111474

12. rxn07685, EC 2.3.1.9, 2.3.1.16
   Acetyl-CoA + OPC4-CoA ⇌ CoA + 3-Oxo-OPC6-CoA  (cytosol)
   KEGG R07895; MetaNetX MNXR111478

13. rxn07689, EC 2.3.1.9, 2.3.1.16
   Acetyl-CoA + (+)-7-Isojasmonic acid CoA ⇌ CoA + 3-Oxo-OPC4-CoA  (cytosol)
   KEGG R07899; MetaNetX MNXR111482

14. rxn07727, EC 2.3.1.9, 2.3.1.16
   Acetyl-CoA + (4Z,7Z,10Z,13Z,16Z,19Z)-Docosahexaenoyl-CoA ⇌ CoA + (6Z,9Z,12Z,15Z,18Z,21Z)-3-Oxotetracosahexa-6,9,12,15,18,21-enoyl-CoA  (cytosol)
   KEGG R07937; MetaNetX MNXR111520

15. rxn07743, EC 2.3.1.9, 2.3.1.16
   Acetyl-CoA + (4Z,7Z,10Z,13Z,16Z)-Docosapentaenoyl-CoA ⇌ CoA + (6Z,9Z,12Z,15Z,18Z)-3-Oxotetracosapenta-6,9,12,15,18-enoyl-CoA  (cytosol)
   KEGG R07953; MetaNetX MNXR111536

16. 7-methyl-3-oxo-6-octenoyl-CoA:acetyl-CoA C-acyltransferase, EC 2.3.1.9, 2.3.1.16
   CoA + 7-Methyl-3-oxo-6-octenoyl-CoA ⇌ Acetyl-CoA + 5-Methylhex-4-enoyl-CoA  (cytosol)
   KEGG R08091; MetaNetX MNXR111670

17. 3-methylcrotonyl-CoA:acetyl-CoA C-acyltransferase, EC 2.3.1.9, 2.3.1.16
   CoA + 5-Methyl-3-oxo-4-hexenoyl-CoA ⇌ H+ + Acetyl-CoA + Dimethylacryloyl-CoA  (cytosol)
   KEGG R08095; MetaNetX MNXR111674

18. acetyl-CoA C-acyltransferase, putative / 3-ketoacyl-CoA thiolase, putative, EC 2.3.1.9, 2.3.1.16
   CoA + 3alpha,7alpha-Dihydroxy-5beta-24-oxocholestanoyl-CoA → Propionyl-CoA + Chenodeoxyglycocholoyl-CoA  (cytosol)

19. 3-ketoacyl-CoA thiolase, EC 2.3.1.9, 2.3.1.16
   CoA + 3-Oxostearoyl-CoA → H+ + Acetyl-CoA + Palmitoyl-CoA  (cytosol)